# Purine metabolism - Sporosarcina sp. PTS2304
KEGG pathway spos00230
Organism: Sporosarcina sp. PTS2304 (Prokaryotes > Bacteria > Bacilli > Sporosarcina)
Projected from a reference pathway through KEGG orthologs, so not all of it need apply to this organism.
Only part of this genome's gene assignments is listed here.
Class: Metabolism > Nucleotide metabolism

Reactions
* 5-Phospho-alpha-D-ribose 1-diphosphate + L-Glutamine => 5-Phosphoribosylamine. 5-Phosphoribosylamine + Diphosphate + L-Glutamate <=> L-Glutamine + 5-Phospho-alpha-D-ribose 1-diphosphate + H2O (R01072, EC 2.4.2.14). Catalysed by amidophosphoribosyltransferase: DV702_10265.
* 5'-Phosphoribosyl-N-formylglycinamide => 2-(Formamido)-N1-(5'-phosphoribosyl)acetamidine. ATP + 5'-Phosphoribosyl-N-formylglycinamide + L-Glutamine + H2O <=> ADP + Orthophosphate + 2-(Formamido)-N1-(5'-phosphoribosyl)acetamidine + L-Glutamate (R04463, EC 6.3.5.3). Catalysed by phosphoribosylformylglycinamidine synthase subunit PurS: DV702_10280.
* 5-Carboxyamino-1-(5-phospho-D-ribosyl)imidazole <=> 1-(5-Phospho-D-ribosyl)-5-amino-4-imidazolecarboxylate (R07405, EC 5.4.99.18). Catalysed by 5-(carboxyamino)imidazole ribonucleotide mutase: purE (DV702_10290).
* 1-(5-Phospho-D-ribosyl)-5-amino-4-imidazolecarboxylate <=> 1-(5'-Phosphoribosyl)-5-amino-4-(N-succinocarboxamide)-imidazole. ATP + 1-(5-Phospho-D-ribosyl)-5-amino-4-imidazolecarboxylate + L-Aspartate <=> ADP + Orthophosphate + 1-(5'-Phosphoribosyl)-5-amino-4-(N-succinocarboxamide)-imidazole (R04591, EC 6.3.2.6). Catalysed by phosphoribosylaminoimidazole-succinocarboxamide synthase: DV702_14965.
* 1-(5'-Phosphoribosyl)-5-amino-4-imidazolecarboxamide => 1-(5'-Phosphoribosyl)-5-formamido-4-imidazolecarboxamide. 10-Formyltetrahydrofolate + 1-(5'-Phosphoribosyl)-5-amino-4-imidazolecarboxamide <=> Tetrahydrofolate + 1-(5'-Phosphoribosyl)-5-formamido-4-imidazolecarboxamide (R04560, EC 2.1.2.3). Catalysed by phosphoribosylaminoimidazolecarboxamide formyltransferase / IMP cyclohydrolase: DV702_10250.
* 1-(5'-Phosphoribosyl)-5-formamido-4-imidazolecarboxamide <=> IMP. IMP + H2O <=> 1-(5'-Phosphoribosyl)-5-formamido-4-imidazolecarboxamide (R01127, EC 3.5.4.10). Catalysed by phosphoribosylaminoimidazolecarboxamide formyltransferase / IMP cyclohydrolase: DV702_10250.
* Adenosine => Inosine. Adenosine + H2O <=> Inosine + Ammonia (R01560, EC 3.5.4.4). Catalysed by purine-nucleoside/S-methyl-5'-thioadenosine phosphorylase / adenosine deaminase: pgeF (DV702_13260).
* Inosine <=> Hypoxanthine. Inosine + Orthophosphate <=> Hypoxanthine + alpha-D-Ribose 1-phosphate (R01863, EC 2.4.2.1). Catalysed by purine-nucleoside phosphorylase: deoD (DV702_05290); purine-nucleoside/S-methyl-5'-thioadenosine phosphorylase / adenosine deaminase: pgeF.
* Guanosine <=> Guanine. Guanosine + Orthophosphate <=> Guanine + alpha-D-Ribose 1-phosphate (R02147, EC 2.4.2.1). Catalysed by purine-nucleoside phosphorylase: deoD; purine-nucleoside/S-methyl-5'-thioadenosine phosphorylase / adenosine deaminase: pgeF.
* 1-(5'-Phosphoribosyl)-5-amino-4-imidazolecarboxamide <=> 5-Amino-4-imidazolecarboxyamide. 1-(5'-Phosphoribosyl)-5-amino-4-imidazolecarboxamide + Diphosphate <=> 5-Amino-4-imidazolecarboxyamide + 5-Phospho-alpha-D-ribose 1-diphosphate (R04378, EC 2.4.2.7). Catalysed by adenine phosphoribosyltransferase: DV702_05700.
* Adenine => Hypoxanthine. Adenine + H2O <=> Hypoxanthine + Ammonia (R01244, EC 3.5.4.2). Catalysed by adenine deaminase: DV702_10240.
* Hypoxanthine => IMP. IMP + Diphosphate <=> Hypoxanthine + 5-Phospho-alpha-D-ribose 1-diphosphate (R01132, EC 2.4.2.8). Catalysed by hypoxanthine phosphoribosyltransferase: hpt (DV702_14060).
* Adenine <=> Deoxyadenosine. Deoxyadenosine + Orthophosphate <=> Adenine + 2-Deoxy-D-ribose 1-phosphate (R02557, EC 2.4.2.1). Catalysed by purine-nucleoside phosphorylase: deoD.
* Deoxyinosine <=> Hypoxanthine. Deoxyinosine + Orthophosphate <=> Hypoxanthine + 2-Deoxy-D-ribose 1-phosphate (R02748, EC 2.4.2.1). Catalysed by purine-nucleoside phosphorylase: deoD.
* AMP <=> Adenine. AMP + Diphosphate <=> Adenine + 5-Phospho-alpha-D-ribose 1-diphosphate (R00190, EC 2.4.2.7). Catalysed by adenine phosphoribosyltransferase: DV702_05700.
* Adenosine <=> Adenine. Adenosine + Orthophosphate <=> Adenine + alpha-D-Ribose 1-phosphate (R01561, EC 2.4.2.1). Catalysed by purine-nucleoside phosphorylase: deoD; purine-nucleoside/S-methyl-5'-thioadenosine phosphorylase / adenosine deaminase: pgeF.
* Xanthine => Xanthosine 5'-phosphate. Xanthosine 5'-phosphate + Diphosphate <=> Xanthine + 5-Phospho-alpha-D-ribose 1-diphosphate (R02142, EC 2.4.2.8). Catalysed by hypoxanthine phosphoribosyltransferase: hpt.
* Xanthosine <=> Xanthine. Xanthosine + Orthophosphate <=> Xanthine + alpha-D-Ribose 1-phosphate (R02297, EC 2.4.2.1). Catalysed by purine-nucleoside phosphorylase: deoD.
* GMP => IMP. IMP + Ammonia + NADP+ <=> GMP + NADPH + H+ (R01134, EC 1.7.1.7). Catalysed by GMP reductase: guaC (DV702_12795).
* Guanine => GMP. GMP + Diphosphate <=> Guanine + 5-Phospho-alpha-D-ribose 1-diphosphate (R01229, EC 2.4.2.8). Catalysed by hypoxanthine phosphoribosyltransferase: hpt.
* Deoxyguanosine <=> Guanine. Deoxyguanosine + Orthophosphate <=> Guanine + 2-Deoxy-D-ribose 1-phosphate (R01969, EC 2.4.2.1). Catalysed by purine-nucleoside phosphorylase: deoD.
* ITP => IDP. ITP + H2O <=> IDP + Orthophosphate (R00719, EC 3.6.1.73). Catalysed by inosine/xanthosine triphosphatase: DV702_06885.
* alpha-D-Ribose 1-phosphate <=> D-Ribose 5-phosphate (R01057, EC 5.4.2.2, 5.4.2.7). Catalysed by phosphoglucomutase: DV702_01300; phosphopentomutase: deoB (DV702_03225).
* Sulfate => Adenylyl sulfate. ATP + Sulfate <=> Diphosphate + Adenylyl sulfate (R00529, EC 2.7.7.4). Catalysed by sulfate adenylyltransferase: sat (DV702_09625).
* Adenylyl sulfate => 3'-Phosphoadenylyl sulfate. ATP + Adenylyl sulfate <=> ADP + 3'-Phosphoadenylyl sulfate (R00509, EC 2.7.1.25). Catalysed by adenylylsulfate kinase: cysC (DV702_09630).
